One subsystem of Prokaryote_Universal (emmamglass/reconstructor), a genome-scale metabolic model of an organism or community that the file does not name: 6 reactions.
The model file names no subsystems; reactions are grouped by the subsystem or pathway that their identifiers have in BiGG, VMH, KEGG or MetaCyc, so a group may be only a fragment of its pathway.

1. S-adenosyl-L-methionine:fluoride adenosyltransferase, EC 2.5.1.63
   S-Adenosyl-L-methionine + F- ⇌ L-Methionine + 5'-Deoxy-5'-fluoroadenosine  (cytosol)

2. 5'-deoxy-5'-fluoroadenosine phosphorylase, EC 2.4.2.1
   Adenine + 5-fluoro-5-deoxy-D-ribose 1-phosphate → Phosphate + 5'-Deoxy-5'-fluoroadenosine  (cytosol)

3. 5-fluoro-5-deoxy-D-ribose-1-phosphate isomerase, EC 5.3.1.-
   5-fluoro-5-deoxy-D-ribose 1-phosphate ⇌ (3R,4S)-5-fluoro-5-deoxy-D-ribulose 1-phosphate  (cytosol)

4. 5-fluoro-5-deoxy-d-ribulose-1-phosphate aldolase
   (3R,4S)-5-fluoro-5-deoxy-D-ribulose 1-phosphate ⇌ Glycerone-phosphate + Fluoroacetaldehyde  (cytosol)

5. fluoroacetaldehyde:NAD+ oxidoreductase, EC 1.2.1.69
   H2O + NAD + Fluoroacetaldehyde ⇌ NADH + 2 H+ + HFA  (cytosol)

6. fluoroacetaldehyde:L-threonine aldehydetransferase, EC 2.2.1.8
   L-Threonine + Fluoroacetaldehyde ⇌ Acetaldehyde + 4-Fluoro-L-threonine  (cytosol)

Subsystem: fluoroacetate and fluorothreonine biosynthesis